Path2Models BMID000000142241: Glycine, serine and threonine metabolism
Organism: Leptospirillum ferriphilum (strain ML-04)
22 reactions and 26 genes.
The model assigns no subsystems; reactions are grouped by the KEGG pathway of their KEGG reaction, so a group may be only a fragment of its pathway. Arrows are two-way because the pipeline did not curate directions.

- 2-oxoglutarate + ectoine zwitterion + dioxygen ⇌ 5-hydroxyectoine + CO(2) + succinate(2-) in the intracellular. R08050 (EC 1.14.11.-), encoded by LFML04_0402.
- CO(2) + S(8)-aminomethyldihydrolipoylprotein ⇌ glycine + lipoylprotein in the intracellular. glycine:lipoylprotein oxidoreductase (decarboxylating and acceptor-aminomethylating) (EC 1.4.4.2), encoded by LFML04_0213 or LFML04_0214.
- (6R)-5,10-methylenetetrahydrofolate + H2O + glycine ⇌ L-serine + (6S)-5,6,7,8-tetrahydrofolate in the intracellular. 5,10-Methylenetetrahydrofolate:glycine hydroxymethyltransferase (EC 2.1.2.1), encoded by LFML04_2336 or LFML04_0211 or LFML04_2384.
- H(+) + CMP + 3-sn-phosphatidyl-L-serine ⇌ a CDP-diacylglycerol + L-serine in the intracellular. CDP-diacylglycerol:L-serine 3-phosphatidyltransferase (EC 2.7.8.8), encoded by LFML04_2533.
- H2O + D-glyceraldehyde 3-phosphate + L-tryptophan zwitterion ⇌ L-serine + (1S,2R)-1-C-(indol-3-yl)glycerol 3-phosphate(2-) in the intracellular. L-serine hydro-lyase [adding 1-C-(indol-3-yl)glycerol 3-phosphate; L-tryptophan and glyceraldehyde-3-phosphate-forming] (EC 4.2.1.20), encoded by LFML04_1941 or LFML04_1942.
- L-serine + glyoxylate ⇌ glycine + 3-hydroxypyruvate in the intracellular. L-Serine:glyoxylate aminotransferase (EC 2.6.1.45), encoded by LFML04_2336.
- H(+) + NADH(2-) + 3-hydroxypyruvate ⇌ D-glycerate + NAD(+) in the intracellular. D-Glycerate:NAD+ 2-oxidoreductase (EC 1.1.1.26, 1.1.1.29, 1.1.1.79, 1.1.1.81), encoded by LFML04_1924.
- H(+) + 3-hydroxypyruvate + NADPH ⇌ D-glycerate + NADP(+) in the intracellular. D-Glycerate:NADP+ 2-oxidoreductase (EC 1.1.1.79, 1.1.1.81, 1.1.1.92), encoded by LFML04_1924.
- H(+) + 4-phosphonato-L-aspartic acid(2-) + NADPH ⇌ L-aspartate 4-semialdehyde + NADP(+) + phosphate in the intracellular. L-Aspartate-4-semialdehyde:NADP+ oxidoreductase (phosphorylating) (EC 1.2.1.11), encoded by LFML04_2530.
- 2-oxoglutarate + L-2,4-diazaniumylbutyrate ⇌ L-aspartate 4-semialdehyde + L-glutamate in the intracellular. L-2,4-diaminobutyrate:2-oxoglutarate 4-aminotransferase (EC 2.6.1.-, 2.6.1.76), encoded by LFML04_0404.
- H(+) + NADH(2-) + L-aspartate 4-semialdehyde ⇌ L-homoserine zwitterion + NAD(+) in the intracellular. L-Homoserine:NAD+ oxidoreductase (EC 1.1.1.3), encoded by LFML04_1286.
- H(+) + O-phosphonato-L-homoserine(2-) + ADP ⇌ ATP + L-homoserine zwitterion in the intracellular. ATP:L-homoserine O-phosphotransferase (EC 2.7.1.39), encoded by LFML04_1969.
- H(+) + L-aspartate 4-semialdehyde + NADPH ⇌ L-homoserine zwitterion + NADP(+) in the intracellular. L-homoserine:NADP+ oxidoreductase (EC 1.1.1.3), encoded by LFML04_1286.
- H(+) + NADH(2-) + 3-phospho-hydroxypyruvate ⇌ 3-phospho-D-glycerate + NAD(+) in the intracellular. 3-Phospho-D-glycerate:NAD+ 2-oxidoreductase (EC 1.1.1.95), encoded by LFML04_1373.
- 3-phospho-D-glycerate ⇌ 2-phospho-D-glycerate in the intracellular. 2-Phospho-D-glycerate 2,3-phosphomutase (EC 5.4.2.1, 5.4.2.4), encoded by LFML04_1288 or LFML04_2200 or LFML04_2217.
- H(+) + NADH(2-) + lipoylprotein ⇌ dihydrolipoylprotein + NAD(+) in the intracellular. dihydrolipoylprotein:NAD+ oxidoreductase (EC 1.8.1.4), encoded by LFML04_0159 or LFML04_1324.
- NH4(+) + dihydrolipoylprotein + (6R)-5,10-methylenetetrahydrofolate ⇌ (6S)-5,6,7,8-tetrahydrofolate + S(8)-aminomethyldihydrolipoylprotein in the intracellular. S-aminomethyldihydrolipoylprotein:(6S)-tetrahydrofolate aminomethyltransferase (ammonia-forming) (EC 2.1.2.10), encoded by LFML04_0211 or LFML04_2384 or LFML04_2336.
- H2O + ectoine zwitterion ⇌ N(4)-acetyl-L-2,4-diaminobutyric acid zwitterion in the intracellular. Ectoine hydro-lyase (EC 4.2.1.108), encoded by LFML04_0403.
- H(+) + CoA + N(4)-acetyl-L-2,4-diaminobutyric acid zwitterion ⇌ acetyl-CoA(4-) + L-2,4-diazaniumylbutyrate in the intracellular. L-2,4-diaminobutyrate acetyltransferase (EC 2.3.1.178), encoded by LFML04_0405.
- ATP + L-aspartate(1-) ⇌ 4-phosphonato-L-aspartic acid(2-) + ADP in the intracellular. ATP:L-aspartate 4-phosphotransferase (EC 2.7.2.4), encoded by LFML04_1289.
- O-phosphonato-L-homoserine(2-) + H2O ⇌ L-threonine zwitterion + phosphate in the intracellular. O-phospho-L-homoserine phosphate-lyase (adding water;L-threonine-forming) (EC 4.2.3.1, 4.2.99.2), encoded by LFML04_0889 or LFML04_1287.
- homocysteine zwitterion + betaine ⇌ N,N-dimethylglycine zwitterion + L-methionine zwitterion in the intracellular. Trimethylaminoacetate:L-homosysteine S-methyltransferase (EC 2.1.1.5), encoded by LFML04_1035.